One subsystem of EcanceriGB1 (maureencarey/paradigm), a genome-scale metabolic model of an organism or community that the file does not name: 3 reactions and 1 gene.
The model file names no subsystems; reactions are grouped by the subsystem or pathway that their identifiers have in BiGG, VMH, KEGG or MetaCyc, so a group may be only a fragment of its pathway.

1. E L-alanine-alpha-keto acid aminotransferase, EC 2.6.1.12
   L-Alanine + Oxaloacetate → L-Aspartate + Pyruvate  (cytosol)
   KEGG R00400; MetaNetX MNXR96100

2. Asparagine synthetase, EC 6.3.1.1, 6.3.5.4
   L-Aspartate + ATP + Ammonium → AMP + L-Asparagine + H+ + Diphosphate  (cytosol)
   Genes: ECANGB1_1395-t39_1-p1
   Rhea 11373, 11375; KEGG R00483; MetaNetX MNXR96060

3. L-alanine transaminase, EC 2.6.1.2
   2-Oxoglutarate + L-Alanine → L-Glutamate + Pyruvate  (cytosol)
   Rhea 19454, 19456; KEGG R00258; MetaNetX MNXR95698

Subsystem: Alanine and Aspartate Metabolism